AGORA2 Enterococcus faecalis ERV129: Cell wall biosynthesis
Organism: Enterococcus faecalis ERV129
67 reactions and 50 genes.

- dTDP-4-amino-4,6-dideoxy-D-galactose ⇌ dTDP-3-oxo-4,6-dideoxy-D-glucose + Ammonium in the cytosol. dTDP-4-amino-4,6-dideoxy-D-glucose ammonia-lyase(dTDP-3-oxo-4,6-dideoxy-D-glucose-forming), encoded by HMPREF1330_RS05550 or WP_002358614.1.
- CMP + 2 H+ + Plasmenylethanolamine ⇌ 1-Alkenyl-2-acylglycerol + CDP-ethanolamine(1-) in the cytosol. R07384, encoded by WP_002368238.1 or HMPREF1330_RS11895.
- N-Acetyl-beta-D-mannosaminyl-1,4-N-acetyl-D- glucosaminyldiphosphoundecaprenol + 45 CDPglycerol ⇌ 45 CMP + 45 H+ + Prenol-45n teichoic acid in the cytosol. CDP-glycerol polyglycerophosphate glycerophosphotransferase, encoded by HMPREF1330_RS06925 and HMPREF1330_RS07625.
- 45 D-alanine + 45 ATP + Prenol-45n teichoic acid → 45 AMP + 45 H2O + 45 Diphosphate + Prenol-45n teichoic acid-alanine substituted in the cytosol. D-alanine-polyphosphoribitol ligase, encoded by (WP_002382501.1 or HMPREF1330_RS04375) and HMPREF1330_RS04370 and HMPREF1330_RS04380 and HMPREF1330_RS04365.
- Peptidoglycan polymer (n-1 subunits) + Prenol-45n teichoic acid-alanine substituted ⇌ glycerol teichoic acid (n=45), linked, D-ala substituted + Undecaprenyl phosphate in the cytosol. Teichoic acid D-alanine substituted export, encoded by (HMPREF1330_RS08940 or HMPREF1330_RS06960) and (HMPREF1330_RS08935 or HMPREF1330_RS06955).
- UDP-N-acetyl-alpha-D-glucosamine(2-) + Undecaprenyl phosphate → UMP + Undecaprenyl diphospho N-acetyl-glucosamine in the cytosol. UDP-N-acetylglucosamine:undecaprenylphosphate N-acetylglucosamine -1-phosphate transferase (EC 2.7.8.33), encoded by HMPREF1330_RS09000.
- H2O + 30 UDP-N-acetyl-D-galactosamine(2-) + 30 UDPglucose ⇌ minor teichoic acid (acetylgalactosamine glucose phosphate, n=30) + 30 UDP + 30 UMP in the cytosol. Minor teichoic acid synthesis (n=30), no gene assigned.
- UDP-N-acetylmuramoyl-L-alanyl-gamma-D-glutamyl-L-lysyl-D-alanyl-D-alanine + Undecaprenyl phosphate → Undecaprenyl-diphospho-N-acetylmuramoyl-L-alanyl-gamma-D-glutamyl-L-lysyl-D-alanyl-D-alanine + UMP in the cytosol. phospho-N-acetylmuramoyl-pentapeptide-transferase (gamma-glutamate) (EC 2.7.8.13), encoded by HMPREF1330_RS11895 or WP_002368238.1.
- Undecaprenyl-diphospho-N-acetylmuramoyl-L-alanyl-gamma-D-glutamyl-L-lysyl-D-alanyl-D-alanine + UDP-N-acetyl-alpha-D-glucosamine(2-) → H+ + Undecaprenyl-diphospho-N-acetylmuramoyl-(N-acetylglucosamine)-L-alanyl-gamma-D-glutamyl-L-lysyl-D-alanyl-D-alanine + UDP in the cytosol. UDP-N-acetylglucosamine-N-acetylmuramyl-(pentapeptide)pyrophosphoryl-undecaprenol N-acetylglucosamine transferase (EC 2.4.1.227), encoded by HMPREF1330_RS11885 or WP_002355896.1.
- ATP + Ammonium + Undecaprenyl-diphospho-N-acetylmuramoyl-(N-acetylglucosamine)-L-alanyl-gamma-D-glutamyl-L-lysyl-D-alanyl-D-alanine → ADP + H+ + phosphate + Undecaprenyl-diphospho-N-acetylmuramoyl-(N-acetylglucosamine)-L-alanyl-D-isoglutaminyl-L-lysyl-D-alanyl-D-alanine in the cytosol. glutamine synthetase (uaaGgla) (EC 6.3.1.2), encoded by HMPREF1330_RS08820.
- Undecaprenyl phosphate + UDP-N-acetylmuramoyl-L-alanyl-D-glutamyl-meso-2,6-diaminopimeloyl-D-alanyl-D-alanine → Undecaprenyl-diphospho-N-acetylmuramoyl-L-alanyl-D-glutamyl-meso-2,6-diaminopimeloyl-D-alanyl-D-alanine + UMP in the cytosol. phospho-N-acetylmuramoyl-pentapeptide-transferase (meso-2,6-diaminopimelate) (EC 2.7.8.13), encoded by HMPREF1330_RS11895 or WP_002368238.1.
- UDP-N-acetyl-alpha-D-glucosamine(2-) + Undecaprenyl-diphospho-N-acetylmuramoyl-L-alanyl-D-glutamyl-meso-2,6-diaminopimeloyl-D-alanyl-D-alanine → H+ + Undecaprenyl-diphospho-N-acetylmuramoyl-(N-acetylglucosamine)-L-ala-D-glu-meso-2,6-diaminopimeloyl-D-ala-D-ala + UDP in the cytosol. UDP-N-acetylglucosamine-N-acetylmuramyl-(pentapeptide)pyrophosphoryl-undecaprenol N-acetylglucosamine transferase (EC 2.4.1.227), encoded by WP_002355896.1 or HMPREF1330_RS11885.
- ATP + Ammonium + Undecaprenyl-diphospho-N-acetylmuramoyl-(N-acetylglucosamine)-L-ala-D-glu-meso-2,6-diaminopimeloyl-D-ala-D-ala → ADP + H+ + phosphate + Undecaprenyl-diphospho-N-acetylmuramoyl-(N-acetylglucosamine)-L-alanyl-D-glutaminyl-meso-2,6-diaminopimeloyl-D-alanyl-D-alanine in the cytosol. glutamine synthetase (uaagmda) (EC 6.3.1.2), encoded by HMPREF1330_RS08820.
- Peptidoglycan polymer (n-1 subunits) + H+ + Undecaprenyl-diphospho-N-acetylmuramoyl-(N-acetylglucosamine)-L-ala-D-glu-meso-2,6-diaminopimeloyl-D-ala-D-ala → Peptidoglycan polymer (n subunits) + CO2 + Undecaprenyl diphosphate in the cytosol. Peptidoglycan subunit synthesis, encoded by HMPREF1330_RS16525 or HMPREF1330_RS05240 or HMPREF1330_RS10620.
- H2O + Undecaprenyl diphosphate → H+ + phosphate + Undecaprenyl phosphate in the cytosol. undecaprenyl-diphosphatase (EC 3.6.1.27), encoded by WP_010715376.1 or WP_000242080.1 or HMPREF1330_RS11240 or HMPREF1330_RS07195.
- Peptidoglycan polymer (n-1 subunits) + Prenol-45n teichoic acid-glucose substituted ⇌ glycerol teichoic acid (n=45), linked, glucose substituted + Undecaprenyl phosphate in the cytosol. Teichoic acid glucose substituted export, encoded by (HMPREF1330_RS08940 or HMPREF1330_RS06960) and (HMPREF1330_RS08935 or HMPREF1330_RS06955).
- Peptidoglycan polymer (n-1 subunits) + Prenol-45n teichoic acid ⇌ glycerol teichoic acid (n=45), linked, unsubstituted + Undecaprenyl phosphate in the cytosol. Teichoic acid unsubstituted export, encoded by (HMPREF1330_RS08940 or HMPREF1330_RS06960) and (HMPREF1330_RS06955 or HMPREF1330_RS08935).
- Prenol-45n teichoic acid + 45 UDPglucose ⇌ 45 H+ + Prenol-45n teichoic acid-glucose substituted + 45 UDP in the cytosol. Polyglycerol-phosphate alpha-glucosyltransferase, no gene assigned.
- Ethanolamine → Acetaldehyde + Ammonium in the cytosol. Ethanolamine ammonia-lyase (EC 4.3.1.7), encoded by HMPREF1330_RS10095 or (HMPREF1330_RS10090 or WP_002363986.1) or (HMPREF1330_RS07545 or WP_002359782.1).
- Acetyl-CoA + D-Glucosamine 1-phosphate → N-Acetyl-D-glucosamine 1-phosphate + CoA + H+ in the cytosol. glucosamine-1-phosphate N-acetyltransferase (EC 2.3.1.157), encoded by 1134787.3.2523_5_4.peg.
- ATP + Ammonium + Undecaprenyl-diphospho-N-acetylmuramoyl-(N-acetylglucosamine)-L-alanyl-D-glutamyl-L-lysyl-D-alanyl-D-alanine → ADP + H+ + phosphate + Undecaprenyl-diphospho-N-acetylmuramoyl-(N-acetylglucosamine)-L-alanyl-D-glutaminyl-L-lysyl-D-alanyl-D-alanine in the cytosol. glutamine synthetase (uaaAgld) (EC 6.3.1.2), encoded by HMPREF1330_RS08820.
- Glycerol 3-phosphate + fa6coa,Iso-C16:0 CoA Isohexadecanoyl-CoA ⇌ 1-hexadecanoyl-sn-glycerol 3-phosphate + CoA in the cytosol. Hexadecanoyl(palmitoyl)-glycerol-3-phosphate O-acyltransferase, encoded by WP_002382346.1 or (HMPREF1330_RS10150 and HMPREF1330_RS17640).
- 1,2-Diisoheptadecanoyl-sn-glycerol + UDPglucose ⇌ H+ + Monoglucosyl-1,2 diisoheptadecanoylglycerol + UDP in the cytosol. isoheptadecanoyl-UDP-glucosyltransferase (monoglucosyl), no gene assigned.
- Monoglucosyl-1,2 diisoheptadecanoylglycerol + UDPglucose ⇌ Diglucosyl-1,2 diisoheptadecanoylglycerol + H+ + UDP in the cytosol. isoheptadecanoyl-UDP-glucosyltransferase (diglucosyl), no gene assigned.
- 24 CDPglycerol + Diglucosyl-1,2 diisoheptadecanoylglycerol ⇌ 24 CMP + 24 H+ + Isoheptadecanoyllipoteichoic acid (n=24), linked, unsubstituted in the cytosol. isoheptadecanoyl-lipoteichoic acid synthesis (n=24), linked, unsubstituted (EC 2.7.8.12), encoded by HMPREF1330_RS06925.
- Isoheptadecanoyllipoteichoic acid (n=24), linked, unsubstituted + 24 UDPglucose ⇌ 24 H+ + Isoheptadecanoyllipoteichoic acid (n=24), linked, glucose substituted + 24 UDP in the cytosol. Isoheptadecanoyl-lipoteichoic acid synthesis n=24 linked glucose substituted, no gene assigned.
- 24 D-alanine + 24 ATP + Isoheptadecanoyllipoteichoic acid (n=24), linked, unsubstituted → 24 AMP + 24 H2O + Isoheptadecanoyllipoteichoic acid (n=24), linked, D-alanine substituted + 24 Diphosphate in the cytosol. Isoheptadecanoyl-lipoteichoic acid synthesis n=24 unlinked D-alanine substituted, encoded by HMPREF1330_RS04380.
- Isoheptadecanoyllipoteichoic acid (n=24), linked, unsubstituted + 24 UDP-N-acetyl-alpha-D-glucosamine(2-) ⇌ 24 H+ + Isoheptadecanoyllipoteichoic acid (n=24), linked, N-acetyl-D-glucosamine + 24 UDP in the cytosol. isoheptadecanoyl-lipoteichoic acid synthesis (n=24), linked, N-acetylglucosamine substituted (EC 2.7.8.-), encoded by HMPREF1330_RS09000.
- D-Glucosamine 1-phosphate ⇌ D-Glucosamine 6-phosphate in the cytosol. phosphoglucosamine mutase (EC 5.4.2.10), encoded by 1134787.3.284_3.peg or 1134787.3.682_3.peg or 1134787.3.977_3.peg.
- Glycerol 3-phosphate + Stearoyl-CoA (n-C18:0CoA) → 1-octadecanoyl-sn-glycerol 3-phosphate + CoA in the cytosol. Stearoyl-glycerol-3-phosphate O-acyltransferase, encoded by WP_002382346.1 or (HMPREF1330_RS10150 and HMPREF1330_RS17640).
- 1,2-Diacyl-sn-glycerol (dioctadecanoyl, n-C18:0) + UDPglucose → H+ + Monoglucosyl-1,2 distearoylglycerol + UDP in the cytosol. Stearoyl-UDP-glucosyltransferase monoglucosyl, no gene assigned.
- Monoglucosyl-1,2 distearoylglycerol + UDPglucose → Diglucosyl-1,2 distearoylglycerol + H+ + UDP in the cytosol. Stearoyl-UDP-glucosyltransferase diglucosyl, no gene assigned.
- 24 CDPglycerol + Diglucosyl-1,2 distearoylglycerol ⇌ 24 CMP + 24 H+ + Stearoyllipoteichoic acid (n=24), linked, unsubstituted in the cytosol. stearoyl-lipoteichoic acid synthesis (n=24), linked, unsubstituted (EC 2.7.8.12), encoded by HMPREF1330_RS06925.
- Stearoyllipoteichoic acid (n=24), linked, unsubstituted + 24 UDPglucose ⇌ 24 H+ + Stearoyllipoteichoic acid (n=24), linked, glucose substituted + 24 UDP in the cytosol. Stearoyl-lipoteichoic acsd synthesis n=24 linked glucose substituted, no gene assigned.
- 24 D-alanine + 24 ATP + Stearoyllipoteichoic acid (n=24), linked, unsubstituted → 24 AMP + 24 H2O + 24 Diphosphate + Stearoyllipoteichoic acid (n=24), linked, D-alanine substituted in the cytosol. Stearoyl-lipoteichoic acid synthesis n=24 unlinked D-alanine substituted, encoded by HMPREF1330_RS04380.
- Stearoyllipoteichoic acid (n=24), linked, unsubstituted + 24 UDP-N-acetyl-alpha-D-glucosamine(2-) ⇌ 24 H+ + Stearoyllipoteichoic acid (n=24), linked, N-acetyl-D-glucosamine + 24 UDP in the cytosol. stearoyl-lipoteichoic acid synthesis (n=24), linked, N-acetylglucosamine substituted (EC 2.7.8.-), encoded by HMPREF1330_RS09000.
- Glycerol 3-phosphate + Tetradecanoyl-CoA (n-C14:0CoA) ⇌ 1-tetradecanoyl-sn-glycerol 3-phosphate + CoA in the cytosol. Tetradecanoyl-CoA(myristoyl)-glycerol-3-phosphate O-acyltransferase, encoded by WP_002382346.1 or (HMPREF1330_RS17640 and HMPREF1330_RS10150).
- dTDP-4-dehydro-6-deoxy-alpha-D-glucose(2-) → dTDP-4-dehydro-6-deoxy-L-mannose(2-) in the cytosol. DTDP-4-Dehydrorhamnose 3, 5-Epimerase (EC 5.1.3.13), encoded by WP_002356893.1 or HMPREF1330_RS08975.
- 24 CDPglycerol + Diglucosyl-1,2 dimyristoylglycerol ⇌ 24 CMP + 24 H+ + Myristoyllipoteichoic acid (n=24), linked, unsubstituted in the cytosol. myristoyl-lipoteichoic acid synthesis (n=24), linked, unsubstituted (EC 2.7.8.12), encoded by HMPREF1330_RS06925.
- 24 D-alanine + 24 ATP + Myristoyllipoteichoic acid (n=24), linked, unsubstituted → 24 AMP + 24 H2O + Myristoyllipoteichoic acid (n=24), linked, D-alanine substituted + 24 Diphosphate in the cytosol. Myristoyl-lipoteichoic acid synthesis n=24 unlinked D-alanine substituted, encoded by HMPREF1330_RS04380.
- Myristoyllipoteichoic acid (n=24), linked, unsubstituted + 24 UDP-N-acetyl-alpha-D-glucosamine(2-) ⇌ 24 H+ + Myristoyllipoteichoic acid (n=24), linked, N-acetyl-D-glucosamine + 24 UDP in the cytosol. myristoyl-lipoteichoic acid synthesis (n=24), linked, N-acetylglucosamine substituted (EC 2.7.8.-), encoded by HMPREF1330_RS09000.
- 24 CDPglycerol + Diglucosyl-1,2 dipalmitoylglycerol ⇌ 24 CMP + 24 H+ + Palmitoyllipoteichoic acid (n=24), linked, unsubstituted in the cytosol. palmitoyl-lipoteichoic acid synthesis (n=24), linked, unsubstituted (EC 2.7.8.12), encoded by HMPREF1330_RS06925.
- 24 D-alanine + 24 ATP + Palmitoyllipoteichoic acid (n=24), linked, unsubstituted → 24 AMP + 24 H2O + Palmitoyllipoteichoic acid (n=24), linked, D-alanine substituted + 24 Diphosphate in the cytosol. Palmitoyl-lipoteichoic acid synthesis n=24 unlinked D-alanine substituted, encoded by HMPREF1330_RS04380.
- Palmitoyllipoteichoic acid (n=24), linked, unsubstituted + 24 UDP-N-acetyl-alpha-D-glucosamine(2-) ⇌ 24 H+ + Palmitoyllipoteichoic acid (n=24), linked, N-acetyl-D-glucosamine + 24 UDP in the cytosol. palmitoyl-lipoteichoic acid synthesis (n=24), linked, N-acetylglucosamine substituted (EC 2.7.8.-), encoded by HMPREF1330_RS09000.
- 24 CDPglycerol + Diglucosyl-1,2 dianteisopentadecanoylglycerol ⇌ Anteisopentadecanoyllipoteichoic acid (n=24), linked, unsubstituted + 24 CMP + 24 H+ in the cytosol. anteisopentadecanoyl-lipoteichoic acid synthesis (n=24), linked, unsubstituted (EC 2.7.8.12), encoded by HMPREF1330_RS06925.
- Anteisopentadecanoyllipoteichoic acid (n=24), linked, unsubstituted + 24 D-alanine + 24 ATP → Anteisopentadecanoyllipoteichoic acid (n=24), linked, D-alanine substituted + 24 AMP + 24 H2O + 24 Diphosphate in the cytosol. Anteisopentadecanoyl-lipoteichoic acid synthesis n=24 unlinked D-alanine substituted, encoded by HMPREF1330_RS04380.
- Anteisopentadecanoyllipoteichoic acid (n=24), linked, unsubstituted + 24 UDP-N-acetyl-alpha-D-glucosamine(2-) ⇌ Anteisopentadecanoyllipoteichoic acid (n=24), linked, N-acetyl-D-glucosamine + 24 H+ + 24 UDP in the cytosol. anteisopentadecanoyl-lipoteichoic acid synthesis (n=24), linked, N-acetylglucosamine substituted (EC 2.7.8.-), encoded by HMPREF1330_RS09000.
- 24 CDPglycerol + Diglucosyl-1,2 dianteisoheptadecanoylglycerol ⇌ Anteisoheptadecanoyllipoteichoic acid (n=24), linked, unsubstituted + 24 CMP + 24 H+ in the cytosol. anteisoheptadecanoyl-lipoteichoic acid synthesis (n=24), linked, unsubstituted (EC 2.7.8.12), encoded by HMPREF1330_RS06925.
- Anteisoheptadecanoyllipoteichoic acid (n=24), linked, unsubstituted + 24 UDPglucose ⇌ Anteisoheptadecanoyllipoteichoic acid (n=24), linked, glucose substituted + 24 H+ + 24 UDP in the cytosol. Anteisoheptadecanoyl-lipoteichoic acid synthesis n=24 linked glucose substituted, no gene assigned.
- Anteisoheptadecanoyllipoteichoic acid (n=24), linked, unsubstituted + 24 D-alanine + 24 ATP → Anteisoheptadecanoyllipoteichoic acid (n=24), linked, D-alanine substituted + 24 AMP + 24 H2O + 24 Diphosphate in the cytosol. Anteisoheptadecanoyl-lipoteichoic acid synthesis n=24 unlinked D-alanine substituted, encoded by HMPREF1330_RS04380.
- Anteisoheptadecanoyllipoteichoic acid (n=24), linked, unsubstituted + 24 UDP-N-acetyl-alpha-D-glucosamine(2-) ⇌ Anteisoheptadecanoyllipoteichoic acid (n=24), linked, N-acetyl-D-glucosamine + 24 H+ + 24 UDP in the cytosol. anteisoheptadecanoyl-lipoteichoic acid synthesis (n=24), linked, N-acetylglucosamine substituted (EC 2.7.8.-), encoded by HMPREF1330_RS09000.
- 24 CDPglycerol + Diglucosyl-1,2 diisotetradecanoylglycerol ⇌ 24 CMP + 24 H+ + Isotetradecanoyllipoteichoic acid (n=24), linked, unsubstituted in the cytosol. isotetradecanoyl-lipoteichoic acid synthesis (n=24), linked, unsubstituted (EC 2.7.8.12), encoded by HMPREF1330_RS06925.
- 24 D-alanine + 24 ATP + Isotetradecanoyllipoteichoic acid (n=24), linked, unsubstituted → 24 AMP + 24 H2O + Isotetradecanoyllipoteichoic acid (n=24), linked, D-alanine substituted + 24 Diphosphate in the cytosol. Isotetradecanoyl-lipoteichoic acid synthesis n=24 unlinked D-alanine substituted, encoded by HMPREF1330_RS04380.
- Isotetradecanoyllipoteichoic acid (n=24), linked, unsubstituted + 24 UDP-N-acetyl-alpha-D-glucosamine(2-) ⇌ 24 H+ + Isotetradecanoyllipoteichoic acid (n=24), linked, N-acetyl-D-glucosamine + 24 UDP in the cytosol. isotetradecanoyl-lipoteichoic acid synthesis (n=24), linked, N-acetylglucosamine substituted (EC 2.7.8.-), encoded by HMPREF1330_RS09000.
- 24 CDPglycerol + Diglucosyl-1,2 diisopentadecanoylglycerol ⇌ 24 CMP + 24 H+ + Isopentadecanoyllipoteichoic acid (n=24), linked, unsubstituted in the cytosol. isopentadecanoyl-lipoteichoic acid synthesis (n=24), linked, unsubstituted (EC 2.7.8.12), encoded by HMPREF1330_RS06925.
- 24 D-alanine + 24 ATP + Isopentadecanoyllipoteichoic acid (n=24), linked, unsubstituted → 24 AMP + 24 H2O + Isopentadecanoyllipoteichoic acid (n=24), linked, D-alanine substituted + 24 Diphosphate in the cytosol. Isopentadecanoyl-lipoteichoic acid synthesis n=24 unlinked D-alanine substituted, encoded by HMPREF1330_RS04380.
- Isopentadecanoyllipoteichoic acid (n=24), linked, unsubstituted + 24 UDP-N-acetyl-alpha-D-glucosamine(2-) ⇌ 24 H+ + Isopentadecanoyllipoteichoic acid (n=24), linked, N-acetyl-D-glucosamine + 24 UDP in the cytosol. isopentadecanoyl-lipoteichoic acid synthesis (n=24), linked, N-acetylglucosamine substituted (EC 2.7.8.-), encoded by HMPREF1330_RS09000.
- 24 CDPglycerol + Diglucosyl-1,2 diisohexadecanoylglycerol ⇌ 24 CMP + 24 H+ + Isohexadecanoyllipoteichoic acid (n=24), linked, unsubstituted in the cytosol. isohexadecanoyl-lipoteichoic acid synthesis (n=24), linked, unsubstituted (EC 2.7.8.12), encoded by HMPREF1330_RS06925.
- 24 D-alanine + 24 ATP + Isohexadecanoyllipoteichoic acid (n=24), linked, unsubstituted → 24 AMP + 24 H2O + Isohexadecanoyllipoteichoic acid (n=24), linked, D-alanine substituted + 24 Diphosphate in the cytosol. Isohexadecanoyl-lipoteichoic acid synthesis n=24 unlinked D-alanine substituted, encoded by HMPREF1330_RS04380.
- Isohexadecanoyllipoteichoic acid (n=24), linked, unsubstituted + 24 UDP-N-acetyl-alpha-D-glucosamine(2-) ⇌ 24 H+ + Isohexadecanoyllipoteichoic acid (n=24), linked, N-acetyl-D-glucosamine + 24 UDP in the cytosol. isohexadecanoyl-lipoteichoic acid synthesis (n=24), linked, N-acetylglucosamine substituted (EC 2.7.8.-), encoded by HMPREF1330_RS09000.
- H+ + NADPH + UDP-N-acetyl-3-O-(1-carboxyvinyl)-D-glucosamine → NADP+ + UDP-N-acetylmuramate in the cytosol. UDP-N-acetylenolpyruvoylglucosamine reductase (EC 1.1.1.158), encoded by HMPREF1330_RS04440 or WP_002356404.1.
- L-alanine + ATP + UDP-N-acetylmuramate → ADP + H+ + phosphate + UDP-N-acetylmuramoyl-L-alanine in the cytosol. UDP-N-acetylmuramoyl-L-alanine synthetase (EC 6.3.2.8), encoded by HMPREF1330_RS14270.
- ATP + D-Glutamate + UDP-N-acetylmuramoyl-L-alanine → ADP + H+ + phosphate + UDP-N-acetylmuramoyl-L-alanyl-D-glutamate in the cytosol. UDP-N-acetylmuramoyl-L-alanyl-D-glutamate synthetase (EC 6.3.2.9), encoded by HMPREF1330_RS11890 or WP_002383405.1.
- ATP + L-lysine + UDP-N-acetylmuramoyl-L-alanyl-D-glutamate ⇌ ADP + H+ + phosphate + UDP-N-acetylmuramoyl-L-alanyl-alpha-D-glutamyl-L-lysine in the cytosol. UDP-N-acetylmuramoyl-L-alanyl-D-glutamate:L-lysine ligase, encoded by WP_002382474.1 or HMPREF1330_RS13660.
- meso-2,6-Diaminoheptanedioate + ATP + UDP-N-acetylmuramoyl-L-alanyl-D-glutamate → ADP + H+ + phosphate + UDP-N-acetylmuramoyl-L-alanyl-D-gamma-glutamyl-meso-2,6-diaminopimelate in the cytosol. UDP-N-acetylmuramoyl-L-alanyl-D-glutamyl-meso-2,6-diaminopimelate synthetase (EC 6.3.2.13), encoded by WP_002415877.1.
- D-Alanyl-D-alanine + ATP + UDP-N-acetylmuramoyl-L-alanyl-D-gamma-glutamyl-meso-2,6-diaminopimelate → ADP + H+ + phosphate + UDP-N-acetylmuramoyl-L-alanyl-D-glutamyl-meso-2,6-diaminopimeloyl-D-alanyl-D-alanine in the cytosol. UDP-N-acetylmuramoyl-L-alanyl-D-glutamyl-meso-2,6-diaminopimeloyl-D-alanyl-D-alanine synthetase (EC 6.3.2.15), encoded by WP_002355722.1.
- Farnesyl diphosphate + 8 Isopentenyl diphosphate → 8 Diphosphate + Undecaprenyl diphosphate in the cytosol. Undecaprenyl diphosphate synthase (EC 2.5.1.31), encoded by HMPREF1330_RS06915.

Genes: HMPREF1330_RS09000, HMPREF1330_RS05550, WP_002358614.1, WP_002382501.1, HMPREF1330_RS04375, HMPREF1330_RS04370, HMPREF1330_RS04380, HMPREF1330_RS04365, WP_002382474.1, HMPREF1330_RS13660, WP_002368238.1, HMPREF1330_RS11895, HMPREF1330_RS06925, HMPREF1330_RS07625, HMPREF1330_RS10095, HMPREF1330_RS10090, WP_002363986.1, HMPREF1330_RS07545, WP_002359782.1, 1134787.3.2523_5_4.peg, HMPREF1330_RS08820, WP_002382346.1, HMPREF1330_RS10150, HMPREF1330_RS17640, HMPREF1330_RS16525, HMPREF1330_RS05240, HMPREF1330_RS10620, 1134787.3.284_3.peg, 1134787.3.682_3.peg, 1134787.3.977_3.peg, WP_002356893.1, HMPREF1330_RS08975, HMPREF1330_RS08940, HMPREF1330_RS06960, HMPREF1330_RS08935, HMPREF1330_RS06955, WP_002415877.1, HMPREF1330_RS11885, WP_002355896.1, HMPREF1330_RS11890, WP_002383405.1, HMPREF1330_RS14270, HMPREF1330_RS04440, WP_002356404.1, WP_010715376.1, WP_000242080.1, HMPREF1330_RS11240, HMPREF1330_RS07195, HMPREF1330_RS06915, WP_002355722.1